Biosynthesis of unsaturated fatty acids in Ligilactobacillus agilis
Subsystem of Lactobacillus agilis strain UMNLA2 (Tjmoutinho/Lactobacillus), a genome-scale metabolic model of Ligilactobacillus agilis. It holds 10 reactions and 1 gene.
The model file names no subsystems; reactions are grouped by the subsystem or pathway that their identifiers have in BiGG, VMH, KEGG or MetaCyc, so a group may be only a fragment of its pathway.

1. rxn11713, EC 3.1.2.2
   H2O + alpha-Linolenoyl-CoA <=> CoA + 2 H+ + Linolenate  (cytosol)
   Genes: 1601_._11_._peg_._1889

2. rxn11714, EC 3.1.2.2
   H2O + (5Z,8Z,11Z,14Z,17Z)-Icosapentaenoyl-CoA <=> CoA + 2 H+ + Eicosapentaenoic acid  (cytosol)
   Genes: 1601_._11_._peg_._1889

3. Linoleoyl-CoA hydrolase, EC 3.1.2.-, 3.1.2.2
   H2O + Linoleoyl-CoA <=> CoA + 2 H+ + Linoleate  (cytosol)
   Genes: 1601_._11_._peg_._1889

4. Oleoyl-CoA hydrolase, EC 3.1.2.-, 3.1.2.2
   H2O + Oleoyl-CoA <=> CoA + 2 H+ + Oleate  (cytosol)
   Genes: 1601_._11_._peg_._1889

5. rxn11718, EC 3.1.2.2
   H2O + Arachidonyl-CoA <=> CoA + 2 H+ + Arachidonate  (cytosol)
   Genes: 1601_._11_._peg_._1889

6. Icosanoyl-CoA hydrolase, EC 3.1.2.2
   H2O + Icosanoyl-CoA <=> CoA + 2 H+ + Arachidic acid  (cytosol)
   Genes: 1601_._11_._peg_._1889

7. rxn11715, EC 3.1.2.2
   H2O + (4Z,7Z,10Z,13Z,16Z,19Z)-Docosahexaenoyl-CoA <=> CoA + 2 H+ + Docosahexaenoic acid  (cytosol)
   Genes: 1601_._11_._peg_._1889

8. Stearoyl-CoA hydrolase, EC 3.1.2.2
   H2O + strcoa <=> CoA + H+ + ocdca  (cytosol)
   Genes: 1601_._11_._peg_._1889

9. rxn11717, EC 3.1.2.2
   H2O + 8,11,14-Icosatrienoyl-CoA <=> CoA + 2 H+ + 8,11,14-Icosatrienoate  (cytosol)
   Genes: 1601_._11_._peg_._1889

10. rxn11716, EC 3.1.2.2
   H2O + gamma-Linolenoyl-CoA <=> CoA + 2 H+ + Gamolenic acid  (cytosol)
   Genes: 1601_._11_._peg_._1889